Shewanella_putrefaciens_CN-32_SEED_model (yw595/SEED): Menaquinone and Phylloquinone Biosynthesis
Organism: Shewanella putrefaciens
7 reactions and 7 genes.

- 2-Oxoglutarate + H+ + Isochorismate => CO2 + 2-Succinyl-5-enolpyruvyl-6-hydroxy-3-cyclohexene-1-carboxylate in the cytosol. 2-succinyl-5-enolpyruvyl-6-hydroxy-3-cyclohexene-1-carboxylate (EC 2.2.1.9), encoded by peg.316.
- 2-Succinyl-5-enolpyruvyl-6-hydroxy-3-cyclohexene-1-carboxylate => Pyruvate + SHCHC in the cytosol. 2-succinyl-6-hydroxy-2,4-cyclohexadiene-1-carboxylate synthase (EC 4.2.99.20), encoded by peg.315.
- SHCHC => H2O + Succinylbenzoate in the cytosol. O-succinylbenzoate-CoA synthase (EC 4.2.1.-), encoded by peg.314.
- ATP + CoA + H+ + Succinylbenzoate => PPi + AMP + Succinylbenzoyl-CoA in the cytosol. O-Succinylbenzoate:CoA ligase (AMP-forming) (EC 6.2.1.26), encoded by peg.313.
- H+ + Succinylbenzoyl-CoA => H2O + 1,4-Dihydroxy-2-naphthoyl-CoA in the cytosol. rxn05024 (EC 4.1.3.36), encoded by peg.4105.
- 1-4-Dihydroxy-2-naphthoate + Phytyl diphosphate => CO2 + PPi + H+ + Demethylphylloquinone in the cytosol. rxn04673 (EC 2.5.1.-), encoded by peg.1798.
- S-Adenosyl-L-methionine + Demethylphylloquinone => S-Adenosyl-homocysteine + H+ + Vitamin K1 in the cytosol. rxn04674 (EC 2.1.1.-), encoded by peg.514.

Genes: peg.514, peg.314, peg.316, peg.315, peg.4105, peg.1798, peg.313